Cardiolipin Biosynthesis CL(18:2(9Z,12Z)/20:3(11Z,14Z,17Z)/22:5(7Z,10Z,13Z,16Z,19Z)/16:1(9Z)) (SMP0248193, PW249956)

Organism: Homo sapiens
Category: Metabolite Pathway / Metabolic

Description
Cardiolipin (CL) is an important component of the inner mitochondrial membrane where it constitutes about 20% of the total lipid composition. It is essential for the optimal function of numerous enzymes that are involved in mitochondrial energy metabolism (Wikipedia). Cardiolipin biosynthesis occurs mainly in the mitochondria, but there also exists an alternative synthesis route for CDP-diacylglycerol that takes place in the endoplasmic reticulum. This second route may supplement this pathway. All membrane-localized enzymes are coloured dark green in the image. First, dihydroxyacetone phosphate (or glycerone phosphate) from glycolysis is used by the cytosolic enzyme glycerol-3-phosphate dehydrogenase [NAD(+)] to synthesize sn-glycerol 3-phosphate. Second, the mitochondrial outer membrane enzyme glycerol-3-phosphate acyltransferase esterifies an acyl-group to the sn-1 position of sn-glycerol 3-phosphate to form 1-acyl-sn-glycerol 3-phosphate (lysophosphatidic acid or LPA). Third, the enzyme 1-acyl-sn-glycerol-3-phosphate acyltransferase converts LPA into phosphatidic acid (PA or 1,2-diacyl-sn-glycerol 3-phosphate) by esterifying an acyl-group to the sn-2 position of the glycerol backbone. PA is then transferred to the inner mitochondrial membrane to continue cardiolipin synthesis. Fourth, magnesium-dependent phosphatidate cytidylyltransferase catalyzes the conversion of PA into CDP-diacylglycerol. Fifth, CDP-diacylglycerol--glycerol-3-phosphate 3-phosphatidyltransferase synthesizes phosphatidylglycerophosphate (PGP). Sixth, phosphatidylglycerophosphatase and protein-tyrosine phosphatase dephosphorylates PGP to form phosphatidylglycerol (PG). Last, cardiolipin synthase catalyzes the synthesis of cardiolipin by transferring a phosphatidyl group from a second CDP-diacylglycerol to PG. It requires a divalent metal cation cofactor.

Reactions among these elements
1. Dihydroxyacetone phosphate + NADH => Glycerol 3-phosphate + NAD; enzyme: Glycerol-3-phosphate dehydrogenase [NAD(+)], cytoplasmic (GPD1)
2. Linoleoyl-CoA + Glycerol 3-phosphate => Coenzyme A + LysoPA(18:2(9Z,12Z)/0:0); enzyme: Glycerol-3-phosphate acyltransferase (GPAM), glycerol-3-phosphate acyltransferase

Proteins
Glycerol-3-phosphate dehydrogenase [NAD(+)], cytoplasmic (GPD1, P21695); 1-Acyl-sn-glycerol-3-phosphate acyltransferase epsilon (AGPAT5, Q9NUQ2); Phosphatidate cytidylyltransferase 2 (CDS2, O95674); CDP-diacylglycerol--glycerol-3-phosphate 3-phosphatidyltransferase, mitochondrial (PGS1, Q32NB8); Phosphatidylglycerophosphatase and protein-tyrosine phosphatase 1 (PTPMT1, Q8WUK0); Cardiolipin synthase (CRLS1, Q9UJA2); Glycerol-3-phosphate acyltransferase

Genes in the diagram
GPAM

Metabolites
CDP-DG(22:5(7Z,10Z,13Z,16Z,19Z)/16:1(9Z)); Coenzyme A; Cytidine monophosphate; Cytidine triphosphate; Dihydroxyacetone phosphate; Eicosatrienoyl-CoA; Glycerol 3-phosphate; Hydrogen Ion; Linoleoyl-CoA; LysoPA(18:2(9Z,12Z)/0:0); NAD; NADH; PG(16:0/16:0); Phosphate; Pyrophosphate; Water

References
PMID 16678169, PMID 21173190, PMID 22409430, PMID 16460752, PMID 24549054, PMID 7772607, PMID 14702039, PMID 17974005